Butanoate metabolism - Rhodococcus pyridinivorans TG9
KEGG pathway rby00650
Organism: Rhodococcus pyridinivorans TG9 (Prokaryotes > Bacteria > Actinomycetota > Rhodococcus)
Genes are placed on KEGG's reference pathway by orthology. The organism may not use every step.
Class: Metabolism > Carbohydrate metabolism

[GABA (gamma-Aminobutyrate) shunt (module M00027, complete in this genome)]
1) L-Glutamate => 4-Aminobutanoate. L-Glutamate <=> 4-Aminobutanoate + CO2 (R00261, EC 4.1.1.15). Catalysed by glutamate decarboxylase: CEJ39_17745.
2) 4-Aminobutanoate <=> Succinate semialdehyde. 4-Aminobutanoate + 2-Oxoglutarate <=> Succinate semialdehyde + L-Glutamate (R01648, EC 2.6.1.19). Catalysed by 4-aminobutyrate aminotransferase: CEJ39_05415.
3) Succinate semialdehyde => Succinate. Succinate semialdehyde + NAD+ + H2O <=> Succinate + NADH + H+ (R00713, EC 1.2.1.16). Catalysed by succinate-semialdehyde dehydrogenase / glutarate-semialdehyde dehydrogenase: CEJ39_00265, CEJ39_03420, CEJ39_07650, CEJ39_13870. Alternatively: Succinate semialdehyde + NADP+ + H2O <=> Succinate + NADPH + H+ (R00714, EC 1.2.1.16, 1.2.1.79). Catalysed by succinate-semialdehyde dehydrogenase / glutarate-semialdehyde dehydrogenase: CEJ39_00265, CEJ39_03420, CEJ39_07650, CEJ39_13870.

[Ketone body biosynthesis, acetyl-CoA => acetoacetate/3-hydroxybutyrate/acetone (module M00088, partly present)]
1) Acetyl-CoA <=> Acetoacetyl-CoA. 2 Acetyl-CoA <=> CoA + Acetoacetyl-CoA (R00238, EC 2.3.1.9). Catalysed by acetyl-CoA C-acetyltransferase: CEJ39_10670, CEJ39_05575, CEJ39_05735, CEJ39_05765, CEJ39_00745, CEJ39_11215, CEJ39_10175, CEJ39_04520, CEJ39_08010, CEJ39_22385, CEJ39_02030, CEJ39_05515.
2) Acetoacetyl-CoA + Acetyl-CoA => (S)-3-Hydroxy-3-methylglutaryl-CoA. Reaction R01978. No gene is listed for this step.
3) (S)-3-Hydroxy-3-methylglutaryl-CoA => Acetoacetate + Acetyl-CoA. (S)-3-Hydroxy-3-methylglutaryl-CoA <=> Acetyl-CoA + Acetoacetate (R01360, EC 4.1.3.4). Catalysed by hydroxymethylglutaryl-CoA lyase: CEJ39_09475.
4) Acetoacetate <=> (R)-3-Hydroxybutanoate. (R)-3-Hydroxybutanoate + NAD+ <=> Acetoacetate + NADH + H+ (R01361, EC 1.1.1.30). Catalysed by 3-hydroxybutyrate dehydrogenase: CEJ39_04335.
5) From the product of step 3: Acetoacetate => Acetone. Reaction R01366. No gene is listed for this step.

[Further reactions]
- Acetoacetate <=> Acetoacetyl-CoA. Succinyl-CoA + Acetoacetate <=> Succinate + Acetoacetyl-CoA (R00410, EC 2.8.3.5). Catalysed by 3-oxoacid CoA-transferase subunit A: CEJ39_00725, CEJ39_02140; 3-oxoacid CoA-transferase subunit B: CEJ39_00720, CEJ39_02135.
- Acetoacetate => Acetoacetyl-CoA. ATP + Acetoacetate + CoA <=> AMP + Diphosphate + Acetoacetyl-CoA (R01357, EC 6.2.1.16). Catalysed by acetoacetyl-CoA synthetase: CEJ39_19590.
- Propan-2-ol <=> Acetone. Propan-2-ol + NAD+ <=> Acetone + NADH + H+ (R10703, EC 1.1.1.-). Catalysed by alcohol dehydrogenase: CEJ39_09690.
- Acetone => Methyl acetate. Acetone + NADPH + H+ + Oxygen <=> Methyl acetate + NADP+ + H2O (R10704, EC 1.14.13.226). Catalysed by acetone monooxygenase (methyl acetate-forming): CEJ39_00255.
- Methyl acetate => Methanol. Methyl acetate + H2O <=> Acetate + Methanol (R10705, EC 3.1.1.114). Catalysed by methyl acetate hydrolase: CEJ39_00215.
- Succinate <=> Fumarate. Quinone + Succinate <=> Hydroquinone + Fumarate (R02164, EC 1.3.5.1). Catalysed by succinate dehydrogenase flavoprotein subunit: CEJ39_18930, CEJ39_16205; succinate dehydrogenase iron-sulfur subunit: CEJ39_18935, CEJ39_16200; succinate dehydrogenase cytochrome b subunit: sdhC (CEJ39_18920); succinate dehydrogenase membrane anchor subunit: CEJ39_18925.
- Pyruvate => (S)-2-Acetolactate. (S)-2-Acetolactate + CO2 <=> 2 Pyruvate (R00226, EC 2.2.1.6). Catalysed by acetolactate synthase I/II/III large subunit: CEJ39_17655; acetolactate synthase I/III small subunit: CEJ39_17650.
- Pyruvate => Acetyl-CoA. 2 Reduced ferredoxin + Acetyl-CoA + CO2 + 2 H+ <=> 2 Oxidized ferredoxin + Pyruvate + CoA (R01196, EC 1.2.7.11). Catalysed by 2-oxoglutarate/2-oxoacid ferredoxin oxidoreductase subunit alpha: CEJ39_22735; 2-oxoglutarate/2-oxoacid ferredoxin oxidoreductase subunit beta: CEJ39_22730.
- Butanal => Butanoyl-CoA. Butanal + CoA + NAD+ <=> Butanoyl-CoA + NADH + H+ (R01172, EC 1.2.1.10). Catalysed by acetaldehyde dehydrogenase: CEJ39_23370, CEJ39_02115.
- Crotonoyl-CoA <=> (S)-3-Hydroxybutanoyl-CoA. (S)-3-Hydroxybutanoyl-CoA <=> Crotonoyl-CoA + H2O (R03026, EC 4.2.1.17). Catalysed by enoyl-CoA hydratase: CEJ39_10405, CEJ39_17855; 3-hydroxyacyl-CoA dehydrogenase / enoyl-CoA hydratase / 3-hydroxybutyryl-CoA epimerase: CEJ39_04525.
- (S)-3-Hydroxybutanoyl-CoA <=> Acetoacetyl-CoA. (S)-3-Hydroxybutanoyl-CoA + NAD+ <=> Acetoacetyl-CoA + NADH + H+ (R01975, EC 1.1.1.35). Catalysed by 3-hydroxyacyl-CoA dehydrogenase: CEJ39_18055; 3-hydroxyacyl-CoA dehydrogenase / enoyl-CoA hydratase / 3-hydroxybutyryl-CoA epimerase: CEJ39_04525.
- (S)-3-Hydroxybutanoyl-CoA <=> Acetoacetyl-CoA. (S)-3-Hydroxybutanoyl-CoA + NADP+ <=> Acetoacetyl-CoA + NADPH + H+ (R01976, EC 1.1.1.157). Catalysed by 3-hydroxybutyryl-CoA dehydrogenase: CEJ39_23060, CEJ39_20630.
- (S)-3-Hydroxybutanoyl-CoA <=> (R)-3-Hydroxybutanoyl-CoA (R03276, EC 5.1.2.3). Catalysed by 3-hydroxyacyl-CoA dehydrogenase / enoyl-CoA hydratase / 3-hydroxybutyryl-CoA epimerase: CEJ39_04525.
- (R)-3-Hydroxybutanoyl-CoA <=> Poly-beta-hydroxybutyrate. n (R)-3-Hydroxybutanoyl-CoA <=> Poly-beta-hydroxybutyrate + n CoA (R04254, EC 2.3.1.304). Catalysed by poly[(R)-3-hydroxyalkanoate] polymerase subunit PhaC: CEJ39_16085, CEJ39_16095.
- Maleic acid <=> Fumarate (R01087, EC 5.2.1.1). Catalysed by maleate isomerase: CEJ39_05435.
- 2-Hydroxyglutarate <=> 2-Hydroxyglutaryl-CoA. Acetyl-CoA + 2-Hydroxyglutarate <=> Acetate + 2-Hydroxyglutaryl-CoA (R04000, EC 2.8.3.12). Catalysed by glutaconate CoA-transferase, subunit B: CEJ39_22770.
- Succinyl-CoA <=> Succinate. Succinyl-CoA + Acetate <=> Acetyl-CoA + Succinate (R10343, EC 2.8.3.18). Catalysed by succinyl-CoA:acetate CoA-transferase: CEJ39_11450.

[Modules complete in this genome]
- GABA (gamma-Aminobutyrate) shunt (M00027)
